One subsystem of SRR9205702.asm1 (Gibbons-Lab/2021_microbiome_course_data), a genome-scale metabolic model of an organism or community that the file does not name: 6 reactions and 3 genes.
The model file names no subsystems; reactions are grouped by the subsystem or pathway that their identifiers have in BiGG, VMH, KEGG or MetaCyc, so a group may be only a fragment of its pathway.

1. 2 Methylprop 2 enoyl CoA  2 Methylbut 2 enoyl CoA, EC 4.2.1.17
   Trans-2-Methylbut-2-enoyl-CoA + H2O => (S)-3-Hydroxy-2-methylbutyryl-CoA  (cytosol)
   Rhea 31119, 31120; KEGG R04204; MetaNetX MNXR97894

2. 3 hydroxyacyl CoA dehydrogenase  2 Methylacetoacetyl CoA, EC 1.1.1.178, 1.1.1.35
   (S)-3-Hydroxy-2-methylbutyryl-CoA + NAD+ <=> 2-Methyl-3-acetoacetyl-CoA + H+ + NADH  (cytosol)
   Genes: k141_52_57
   Rhea 13281, 13282; KEGG R04203; MetaNetX MNXR100550

3. 2-Methylacetyl-CoA thiolase, EC 2.3.1.16, 2.3.1.9
   2-Methyl-3-acetoacetyl-CoA + CoA => Acetyl-CoA + Propanoyl-CoA  (cytosol)
   Rhea 30719, 30720; KEGG R00927; MetaNetX MNXR95195

4. 2-oxoisovalerate dehydrogenase (acylating; 4-methyl-2-oxopentaoate), EC 1.2.1.25
   4-Methyl-2-oxopentanoate + CoA + NAD+ <=> CO2 + Isovaleryl-CoA + NADH  (cytosol)
   Genes: k141_34_172 or k141_48_1
   Rhea 25177, 25178; KEGG R01651; MetaNetX MNXR102172

5. 2-oxoisovalerate dehydrogenase (acylating; 3-methyl-2-oxobutanoate), EC 1.2.1.25
   3-Methyl-2-oxobutanoate + CoA + NAD+ => CO2 + Isobutyryl-CoA + NADH  (cytosol)
   Genes: k141_34_172 or k141_48_1
   Rhea 13997, 13998; KEGG R01210; MetaNetX MNXR102173

6. 2-oxoisovalerate dehydrogenase (acylating; 3-methyl-2-oxopentanoate), EC 1.2.1.25
   (S)-3-Methyl-2-oxopentanoate + CoA + NAD+ => 2-Methylbutanoyl-CoA + CO2 + NADH  (cytosol)
   Genes: k141_34_172 or k141_48_1
   Rhea 30907, 30908; MetaNetX MNXR102174

Subsystem: Valine, leucine and isoleucine degradation